Aminosugar metabolism in Streptococcus dysgalactiae subsp equisimilis GGS 124
Subsystem of AGORA2 Streptococcus dysgalactiae subsp equisimilis GGS 124, a genome-scale metabolic model of Streptococcus dysgalactiae subsp equisimilis GGS 124, version 2.01. It holds 18 reactions and 27 genes.

1. Hexosaminidase, EC 3.2.1.52
   N,N-diacetylchitobiose + H2O <=> 2 N-acetyl-D-glucosamine  (cytosol)
   Genes: WP_041789041.1 or SDEG_RS06675
   MetaNetX MNXR5635

2. CDPglucose 4,6-hydro-lyase, EC 4.2.1.45
   CDPglucose => CDP-4-dehydro-6-deoxy-D-glucose + H2O  (cytosol)
   Genes: SDEG_RS09980 or WP_012767625.1
   MetaNetX MNXR15051

3. UDPglucosamine 4-epimerase
   UDP-glucosamine <=> UDP-galactosamine  (cytosol)
   Genes: SDEG_RS03785 or galE

4. Phosphoacetylglucosamine Mutase, EC 5.4.2.3
   N-acetyl-D-glucosamine 6-phosphate(2-) <=> N-Acetyl-D-glucosamine 1-phosphate  (cytosol)
   Genes: SDEG_RS05860 or WP_003061310.1
   MetaNetX MNXR95250

5. UDP-N-Acetylglucosamine Diphosphorylase, EC 2.7.7.23
   N-Acetyl-D-glucosamine 1-phosphate + H+ + UTP => Diphosphate + UDP-N-acetyl-alpha-D-glucosamine(2-)  (cytosol)
   Genes: 486410.3.442_5_4.peg
   MetaNetX MNXR105033

6. UDP-N-acetylglucosamine 2-epimerase, EC 5.1.3.14
   UDP-N-acetyl-alpha-D-glucosamine(2-) <=> UDP-N-acetyl-D-mannosamine  (cytosol)
   MetaNetX MNXR55976

7. beta-1,4-N-acetylmannosaminyltransferase, EC 2.4.1.187
   UDP-N-acetyl-D-mannosamine + Undecaprenyl diphospho N-acetyl-glucosamine <=> N-Acetyl-beta-D-mannosaminyl-1,4-N-acetyl-D- glucosaminyldiphosphoundecaprenol + H+ + UDP  (cytosol)
   MetaNetX MNXR71097

8. UDP-N-Acetylglucosamine 4-Epimerase, EC 5.1.3.7
   UDP-N-acetyl-alpha-D-glucosamine(2-) <=> UDP-N-acetyl-D-galactosamine(2-)  (cytosol)
   Genes: galE or SDEG_RS03785
   MetaNetX MNXR55978

9. UDP-N-acetylglucosamine 1-carboxyvinyltransferase (EC 2.5.1.7)
   Phosphoenolpyruvate + UDP-N-acetyl-alpha-D-glucosamine(2-) <=> phosphate + UDP-N-acetyl-3-O-(1-carboxyvinyl)-D-glucosamine  (cytosol)
   Genes: WP_003062147.1 or SDEG_RS06725 or WP_012766780.1 or SDEG_RS03625
   MetaNetX MNXR55980

10. N-Acetylneuraminate 9-Phosphate Pyruvate-Lyase (Pyruvate-Phosphorylating), EC 2.5.1.57
   N-acetyl-D-mannosamine 6-phosphate(2-) + H2O + Phosphoenolpyruvate => N-Acetylneuraminate 9-phosphate + phosphate  (cytosol)
   Genes: WP_003059876.1
   MetaNetX MNXR95288

11. N-acetylneuraminate synthase, EC 2.5.1.56, 4.1.3.19
   N-acetyl-D-mannosamine + H2O + Phosphoenolpyruvate => N-acetylneuraminate + phosphate  (cytosol)
   Genes: WP_003059876.1
   MetaNetX MNXR26433

12. N-Acetylneuraminate lyase, EC 4.1.3.3
   N-acetylneuraminate => N-acetyl-D-mannosamine + Pyruvate  (cytosol)
   Genes: (WP_003061307.1 or SDEG_RS09510) or (WP_003061307.1 or SDEG_RS09510)
   Rhea 23299; KEGG R01811; MetaNetX MNXR95296

13. N-Acetyl-D-Mannosamine Kinase, EC 2.7.1.60
   N-acetyl-D-mannosamine + ATP => N-acetyl-D-mannosamine 6-phosphate(2-) + ADP + H+  (cytosol)
   Genes: WP_041789095.1 or SDEG_RS09505 or SDEG_RS07760
   Rhea 25256; KEGG R02705; MetaNetX MNXR95805

14. N-acetylmannosamine 6-phosphate epimerase, EC 5.1.3.9
   N-acetyl-D-mannosamine 6-phosphate(2-) <=> N-acetyl-D-glucosamine 6-phosphate(2-)  (cytosol)
   Genes: I6H74_RS02895 or SDEG_RS09540
   MetaNetX MNXR81674

15. N-Acetylglucosamine-6-Phosphate Deacetylase, EC 3.5.1.25
   N-acetyl-D-glucosamine 6-phosphate(2-) + H2O => Acetate + D-Glucosamine 6-phosphate  (cytosol)
   Genes: WP_012767461.1 or SDEG_RS08525
   Rhea 22939; KEGG R02059; MetaNetX MNXR95528

16. Glucosamine-6-Phosphate Deaminase, EC 3.5.99.6
   D-Glucosamine 6-phosphate + H2O => D-Fructose 6-phosphate + Ammonium  (cytosol)
   Genes: nagB or SDEG_RS07075
   Rhea 12175; KEGG R00765; MetaNetX MNXR99905

17. Glutamine-Fructose-6-Phosphate Transaminase, EC 2.6.1.16
   D-Fructose 6-phosphate + L-glutamine => D-Glucosamine 6-phosphate + L-glutamate  (cytosol)
   Genes: 486410.3.1072.peg
   MetaNetX MNXR100107

18. Acetyl-CoA:N-acetylneuraminate 4-O-acetyltransferase
   Acetyl-CoA + N-acetylneuraminate <=> N-Acetyl-4-O-acetylneuraminate + CoA  (cytosol)
   Genes: WP_012767345.1